Bacterial chemotaxis - Chryseobacterium sp. C-71
KEGG pathway ctur02030
Organism: Chryseobacterium sp. C-71 (Prokaryotes > Bacteria > Bacteroidota > Chryseobacterium)
The steps and any description are KEGG's general ones. This genome's genes are matched to them by orthology.
Class: Cellular Processes > Cell motility

Chemotaxis is the process by which cells sense chemical gradients in their environment and then move towards more favorable conditions. In chemotaxis, events at the receptors control autophosphorylation of the CheA histidine kinase, and the phosphohistidine is the substrate for the response regulator CheY, which catalyzes the transfer of the phosphoryl group to a conserved aspartate. The resulting CheY-P can interact with the switch mechanism in the motor. This interaction causes a change in behavior, such as in direction or speed of rotation of flagella.

Genes:
- LNP04_01210: chemotaxis protein CheB [K03412; EC 3.1.1.61, 3.5.1.44]
- LNP04_01205: protein-glutamate O-methyltransferase CheR [K00575; EC 2.1.1.80]
- LNP04_08815: OmpA family protein [K02557]
